1033740.3 (emmamglass/ProbioticsAndWomensHealth): Arginine and proline metabolism
Organism: Kurthia senegalensis
36 reactions and 43 genes.
The model file names no subsystems; reactions are grouped by the subsystem or pathway that their identifiers have in BiGG, VMH, KEGG or MetaCyc, so a group may be only a fragment of its pathway.
Gene identifiers with a prefix, such as kur:ASO14_84, appear to be sequence matches in KEGG and can belong to other species.

1. ARGINASE-RXN (rxn31988_c), EC 3.5.3.1
   L-Arginine + H2O <-> Ornithine + Urea  (cytosol)
   Genes: kur:ASO14_84 or baco:OXB_0636

2. Ornithine Decarboxylase (rxn31977_c), EC 4.1.1.17
   Ornithine + H+ -> CO2 + Putrescine  (cytosol)
   Genes: nsh:GXM_10276

3. Acetyl-Coa:Putrescine N-Acetyltransferase (rxn00855_c), EC 2.3.1.57
   Acetyl-CoA + Putrescine -> N-Acetylputrescine + CoA + H+  (cytosol)
   Genes: mesw:A9K65_015510 or cle:Clole_3801 or vir:X953_07010 or bgy:BGLY_2502 or vne:CFK40_07745 or lla:L56232 or fin:KQS_03585 or kos:KORDIASMS9_03165 or gsk:KN400_1880

4. Carbamoyl-phosphate:L-ornithine carbamoyltransferase (rxn28051_c), EC 2.1.3.3
   Ornithine + Carbamoylphosphate -> Phosphate + H+ + Citrulline  (cytosol)
   Genes: kur:ASO14_914

5. N-(omega)-Hydroxyarginine,NADPH:oxygen oxidoreductase(nitric-oxide-forming) (rxn14091_c), EC 1.14.13.165, 1.14.13.39
   2 N-(omega)-Hydroxyarginine + NADPH + 2 O2 <-> 2 H2O + NADP + H+ + 2 Citrulline + 2 NO  (cytosol)
   Genes: toq:HCG51_05865

6. L-Ornithine:2-oxo-acid aminotransferase (rxn33315_c), EC 2.6.1.13
   2-Oxoglutarate + Ornithine <-> L-Glutamate + L-Glutamate5-semialdehyde  (cytosol)
   Genes: gst:HW35_01100

7. Amino-Acid N-Acetyltransferase (rxn33610_c), EC 2.3.1.1
   Acetyl-CoA + L-Glutamate -> N-Acetyl-L-glutamate + CoA + H+  (cytosol)
   Genes: srd:SD10_02025 or frn:F1C15_08595 or gob:Gobs_1086 or lyb:C3943_09990

8. 2-N-acetyl-L-ornithine:L-glutamate N-acetyltransferase (rxn38121_c), EC 2.3.1.35
   L-Glutamate + N-Acetylornithine <-> Ornithine + N-Acetyl-L-glutamate  (cytosol)
   Genes: lyb:C3943_09990

9. L-Ornithine Ammonia-Lyase (Cyclizing; L-Proline-Forming) (rxn00471_c), EC 4.3.1.12
   Ornithine -> L-Proline + NH3  (cytosol)
   Genes: car:cauri_1343

10. 1-pyrroline-5-carboxylate reductase (rxn38909_c), EC 1.5.1.2
   L-Proline + NADP <-> NADPH + 2 H+ + 1-Pyrroline-5-carboxylate  (cytosol)
   Genes: spor:SporoP33_00515 or fpla:A4U99_07255 or kur:ASO14_1637 or kur:ASO14_1350

11. 1-pyrroline-5-carboxylate reductase (rxn38910_c), EC 1.5.1.2
   NAD + L-Proline <-> NADH + 2 H+ + 1-Pyrroline-5-carboxylate  (cytosol)
   Genes: spor:SporoP33_00515 or fpla:A4U99_07255 or kur:ASO14_1637 or kur:ASO14_1350

12. ACETYLGLUTKIN-RXN (rxn30332_c), EC 2.7.2.8
   ATP + N-Acetyl-L-glutamate <-> n-acetylglutamyl-phosphate + ADP  (cytosol)
   Genes: lyg:C1N55_14270

13. N-Acetyl-G-Glutamyl-Phosphate Reductase, Irreversible, Mitochondrial (rxn30339_c), EC 1.2.1.38
   NADPH + H+ + n-acetylglutamyl-phosphate <-> NADP + Phosphate + 2-Acetamido-5-oxopentanoate  (cytosol)
   Genes: kur:ASO14_1700

14. 2-N-acetyl-L-ornithine:2-oxoglutarate 5-aminotransferase (rxn30089_c), EC 2.6.1.11
   N-Acetylornithine + 2-Oxoglutarate <-> 2-Acetamido-5-oxopentanoate + L-Glutamate  (cytosol)
   Genes: kur:ASO14_1697

15. L-Glutamate 5-semialdehyde:NAD+ oxidoreductase (rxn33820_c), EC 1.2.1.88, 1.5.1.12
   L-Glutamate5-semialdehyde + H2O + NAD <-> NADH + L-Glutamate + 2 H+  (cytosol)
   Genes: pbs:Plabr_2626 or kur:ASO14_737

16. L-erythro-4-Hydroxyglutamate:2-oxoglutarate aminotransferase (rxn32253_c), EC 2.6.1.1, 2.6.1.23
   (2S,4R)-2-amino-4-hydroxypentanedioate + 2-Oxoglutarate <-> (2R)-2-hydroxy-4-oxopentanedioate + L-Glutamate  (cytosol)
   Genes: tphg:FUT81_09625

17. ATP-L-glutamate 5-phosphotransferase (rxn38123_c), EC 2.7.2.11
   ATP + L-Glutamate <-> ADP + L-Glutamyl 5-phosphate  (cytosol)
   Genes: kzo:NCTC404_02292

18. Glutamate-5-Semialdehyde Dehydrogenase, Glyoxysome (rxn34567_c), EC 1.2.1.41
   L-Glutamyl 5-phosphate + NADPH + H+ -> NADP + Phosphate + L-Glutamate5-semialdehyde  (cytosol)
   Genes: vig:BKP57_04620

19. N4-Acetylaminobutanal:NAD+ oxidoreductase (rxn33696_c), EC 1.2.1.3
   N4-Acetylaminobutanal + H2O + NAD <-> 4-Acetamidobutanoate + NADH + 2 H+  (cytosol)
   Genes: ssil:SOLI23_10005 or kur:ASO14_2327

20. 4-Aminobutyraldehyde:NAD+ oxidoreductase (rxn33132_c), EC 1.2.1.3
   4-Aminobutanal + H2O + NADP <-> GABA + NADPH + 2 H+  (cytosol)
   Genes: ssil:SOLI23_10005 or kur:ASO14_2327

21. 1-pyrroline dehydrogenase (rxn30209_c), EC 1.2.1.-, 1.2.1.19, 1.2.1.3
   H2O + NAD + 4-Aminobutanal <-> NADH + 2 H+ + GABA  (cytosol)
   Genes: ssil:SOLI23_10005 or kur:ASO14_2327

22. HPROa (rxn30397_c), EC 1.5.1.2
   trans-4-Hydroxy-L-proline + NAD <-> 3-Hydroxy-L-1-pyrroline-5-carboxylate + NADH + 2 H+  (cytosol)
   Genes: spor:SporoP33_00515 or fpla:A4U99_07255 or kur:ASO14_1637 or kur:ASO14_1350

23. L-hydroxyproline dehydrogenase (NADP) (rxn30398_c), EC 1.5.1.2
   NADP + trans-4-Hydroxy-L-proline <-> NADPH + 2 H+ + 3-Hydroxy-L-1-pyrroline-5-carboxylate  (cytosol)
   Genes: spor:SporoP33_00515 or fpla:A4U99_07255 or kur:ASO14_1637 or kur:ASO14_1350

24. Atp:L-Arginine Nomega-Phosphotransferase (rxn00396_c), EC 2.7.3.3
   ATP + L-Arginine <-> Phosphoarginine + ADP + H+  (cytosol)
   Genes: nsa:Nitsa_0767

25. L-Arginine,NADPH:oxygen oxidoreductase (nitric-oxide-forming) (rxn14058_c), EC 1.14.13.39
   3 NADPH + 4 O2 + 2 L-Arginine + H+ -> 2 Citrulline + 2 NO + 4 H2O + 3 NADP  (cytosol)
   Genes: toq:HCG51_05865

26. L-Arginine,Nadph:Oxygen Oxidoreductase (N-(Omega)-Hydroxyarginine-Forming) (rxn00400_c), EC 1.14.13.39
   NADPH + O2 + L-Arginine + H+ -> H2O + NADP + N-(omega)-Hydroxyarginine  (cytosol)
   Genes: toq:HCG51_05865

27. rxn05124 (rxn05124_c), EC 1.4.3.-, 1.4.3.M3
   gamma-L-Glutamylputrescine + H2O + O2 -> gamma-glutamyl-gamma-butyraldehyde + NH3 + H2O2  (cytosol)
   Genes: bac:BamMC406_5161

28. ARGDC (rxn35371_c), EC 4.1.1.19
   L-Arginine + H+ <-> Agmatine + CO2  (cytosol)
   Genes: prd:F7984_05180

29. Agmatinase (rxn33452_c), EC 3.5.3.11
   H2O + Agmatine -> Urea + Putrescine  (cytosol)
   Genes: rgn:RGna_12400

30. D-Aspartate:2-oxoglutarate aminotransferase (rxn03426_c), EC 2.6.1.21
   D-Aspartate + 4-Hydroxy-2-oxoglutarate <-> Oxaloacetate + 4-Hydroxy-L-glutamate  (cytosol)
   Genes: kzo:NCTC404_02909

31. L-erythro-4-Hydroxyglutamate:NAD+ oxidoreductase (rxn03424_c), EC 1.5.1.12, 1.5.99.8
   4-Hydroxy-L-glutamate + NADH + 2 H+ <-> L-4-Hydroxyglutamatesemialdehyde + H2O + NAD  (cytosol)
   Genes: pbs:Plabr_2626 or kur:ASO14_737

32. 4-Guanidinobutanamide amidohydrolase (rxn38142_c), EC 3.5.1.4
   4-Guanidinobutanamide + H2O -> 4-Guanidinobutanoate + NH3  (cytosol)
   Genes: lagg:B0E33_10030

33. Urea-1-carboxylate amidohydrolase (rxn00002_c), EC 3.5.1.54
   Allophanate + H2O + 3 H+ -> 2 CO2 + 2 NH3  (cytosol)
   Genes: ndp:E2C04_14660

34. Creatinine amidohydrolase (rxn01374_c), EC 3.5.2.10
   Creatinine + H2O <-> Creatine  (cytosol)
   Genes: crs:FQB35_12790

35. carboxyspermidine carboxy-lyase (spermidine-forming) (rxn15949_c), EC 4.1.1.-, 4.1.1.96
   (2S)-2-amino-5-[(3-aminopropyl)amino]pentanoate + H+ -> CO2 + Spermidine  (cytosol)
   Genes: prd:F7984_05195

36. carboxynorspermidine carboxy-lyase (norspermidine-forming) (rxn15950_c), EC 4.1.1.-, 4.1.1.96
   (2S)-2-amino-4-[(3-aminopropyl)amino]butanoate + H+ -> Bis(3-aminopropyl)amine + CO2  (cytosol)
   Genes: prd:F7984_05195